Vitamin B6 metabolism in an organism or community that the file does not name
Subsystem of model_Enovogranatense_root (Grupo-de-Diseno-de-Productos-y-Procesos/GEMs-E.-novogranatense), a genome-scale metabolic model of an organism or community that the file does not name. It holds 14 reactions and 8 genes.
The model file names no subsystems; reactions are grouped by the subsystem or pathway that their identifiers have in BiGG, VMH, KEGG or MetaCyc, so a group may be only a fragment of its pathway.

1. Pyridoxine:NADP+ 4-oxidoreductase (rxn01249_c0), EC 1.1.1.65
   NADP + Pyridoxol <-> NADPH + H+ + Pyridoxal  (cytosol)
   Genes: KAJ8760804.1 or KAJ8760811.1

2. ATP:pyridoxal 5'-phosphotransferase (rxn00124_c0), EC 2.7.1.35
   ATP + Pyridoxal <-> ADP + Pyridoxal phosphate + H+  (cytosol)
   Genes: KAJ8761323.1

3. pyridoxal-5'-phosphate phosphohydrolase (rxn00123_c0), EC 3.1.3.74
   H2O + Pyridoxal phosphate -> Phosphate + Pyridoxal  (cytosol)
   Genes: KAJ8750781.1 or KAJ8755886.1 or KAJ8774066.1

4. Pyridoxamine:pyruvate aminotransferase (rxn01253_c0), EC 2.6.1.30
   Pyruvate + PM <-> L-Alanine + Pyridoxal  (cytosol)
   Genes: KAJ8751214.1

5. Pyridoxamine-5'-phosphate:oxygen oxidoreductase (deaminating) (rxn00208_c0), EC 1.4.3.5
   H2O + O2 + Pyridoxamine phosphate <-> NH3 + Pyridoxal phosphate + H2O2  (cytosol)
   Genes: KAJ8748576.1

6. Pyridoxine 5-phosphate:oxygen oxidoreductase (deaminating) (rxn00209_c0), EC 1.4.3.5
   O2 + Pyridoxine phosphate <-> Pyridoxal phosphate + H2O2  (cytosol)
   Genes: KAJ8748576.1

7. Pyridoxine:NADP+ 4-oxidoreductase (rxn01249_d0), EC 1.1.1.65
   NADP + Pyridoxol <-> NADPH + H+ + Pyridoxal  (d0)
   Genes: KAJ8760804.1 or KAJ8760811.1

8. ATP:pyridoxal 5'-phosphotransferase (rxn00124_d0), EC 2.7.1.35
   ATP + Pyridoxal <-> ADP + Pyridoxal phosphate + H+  (d0)
   Genes: KAJ8761323.1

9. Pyridoxamine-5'-phosphate:oxygen oxidoreductase (deaminating) (rxn00208_d0), EC 1.4.3.5
   H2O + O2 + Pyridoxamine phosphate <-> NH3 + Pyridoxal phosphate + H2O2  (d0)
   Genes: KAJ8748576.1

10. Pyridoxine 5-phosphate:oxygen oxidoreductase (deaminating) (rxn00209_d0), EC 1.4.3.5
   O2 + Pyridoxine phosphate <-> Pyridoxal phosphate + H2O2  (d0)
   Genes: KAJ8748576.1

11. ATP:pyridoxal 5'-phosphotransferase (rxn01396_c0), EC 2.7.1.35, 2.7.1.-
   ATP + Pyridoxol <-> ADP + H+ + Pyridoxine phosphate  (cytosol)
   Genes: KAJ8761323.1

12. ATP:pyridoxal 5'-phosphotransferase (rxn01396_d0), EC 2.7.1.35, 2.7.1.-
   ATP + Pyridoxol <-> ADP + H+ + Pyridoxine phosphate  (d0)
   Genes: KAJ8761323.1

13. ATP:pyridoxal 5'-phosphotransferase (rxn01807_c0), EC 2.7.1.35
   ATP + PM <-> ADP + H+ + Pyridoxamine phosphate  (cytosol)
   Genes: KAJ8761323.1

14. ATP:pyridoxal 5'-phosphotransferase (rxn01807_d0), EC 2.7.1.35
   ATP + PM <-> ADP + H+ + Pyridoxamine phosphate  (d0)
   Genes: KAJ8761323.1